One subsystem of mitocore_updated_15_04 (prashantbajpai/metabolic-model-of-mitochondria), a genome-scale metabolic model of Homo sapiens: 5 reactions.
The model file names no subsystems; reactions are grouped by the subsystem or pathway that their identifiers have in BiGG, VMH, KEGG or MetaCyc, so a group may be only a fragment of its pathway.

- ATP + Deoxyuridine → ADP + DUMP C9H11N2O8P + H in the mitochondrion. Deoxyuridine Kinase (ATP:Deoxyuridine), Mitochondrial (EC 2.7.1.145, 2.7.1.21), no gene assigned.
- DUTP C9H11N2O14P3 + H2O → DUMP C9H11N2O8P + H + Diphosphate in the mitochondrion. DUTP Diphosphatase (EC 3.6.1.-, 3.6.1.23, 3.6.1.9), no gene assigned.
- ATP + Thymidine C10H14N2O5 → ADP + DTMP C10H13N2O8P + H in the mitochondrion. Thymidine Kinase (ATP:Thymidine) (EC 2.7.1.145, 2.7.1.21), no gene assigned.
- ITP C10H11N4O14P3 + Uridine → H + IDP C10H11N4O11P2 + UMP C9H11N2O9P in the cytosol. Urik3 (EC 2.7.1.48), no gene assigned.
- DCMP C9H12N3O7P + H2O + H ⇌ DUMP C9H11N2O8P + Ammonia in the cytosol. DCMP Deaminase (EC 3.5.4.12), no gene assigned.

Subsystem: Pyrimidine metabolism